ecModel (SysBioChalmers/EnzymeConstrained_humanModels): Transport (part 67 of 100)
Organism: Homo sapiens
21240 reactions and 2308 genes.
The model file names no subsystems; reactions are grouped by the subsystem or pathway that their identifiers have in BiGG, VMH, KEGG or MetaCyc, so a group may be only a fragment of its pathway.

- 1.44676e-05 prot_P11310 [extracellular] + pmet_r0310 [mitochondria] => (2E)-hexadecenoyl-CoA [mitochondria] + ubiquinol [mitochondria]. Palmitoyl Coenzyme A:Oxygen 2-Oxidoreductase (No4), encoded by ACADM.
- 3.56125e-06 prot_Q15067 [extracellular] + pmet_r0310 [mitochondria] => (2E)-hexadecenoyl-CoA [mitochondria] + ubiquinol [mitochondria]. Palmitoyl Coenzyme A:Oxygen 2-Oxidoreductase (No5), encoded by ACOX1.
- 5.24109e-05 prot_Q99798 [extracellular] + pmet_r0317 [mitochondria] => cis-aconitate [mitochondria] + H2O [mitochondria]. Citrate Hydro-Lyase  (No1), encoded by ACO2.
- 5.24109e-05 prot_P21399 [extracellular] + pmet_r0317 [mitochondria] => cis-aconitate [mitochondria] + H2O [mitochondria]. Citrate Hydro-Lyase  (No2), encoded by ACO1.
- 4.65289e-06 prot_P09972 [extracellular] + pmet_r0407 [cytosol] => DHAP [cytosol] + erythrose-4-phosphate [cytosol]. Sedoheptulose 1, 7-Bisphosphate D-Glyceraldehyde-3-Phosphate-Lyase Carbon Fixation (No1), encoded by ALDOC.
- 4.65289e-06 prot_P05062 [extracellular] + pmet_r0407 [cytosol] => DHAP [cytosol] + erythrose-4-phosphate [cytosol]. Sedoheptulose 1, 7-Bisphosphate D-Glyceraldehyde-3-Phosphate-Lyase Carbon Fixation (No2), encoded by ALDOB.
- 4.65289e-06 prot_P04075 [extracellular] + pmet_r0407 [cytosol] => DHAP [cytosol] + erythrose-4-phosphate [cytosol]. Sedoheptulose 1, 7-Bisphosphate D-Glyceraldehyde-3-Phosphate-Lyase Carbon Fixation (No3), encoded by ALDOA.
- 0.000252525 prot_Q99798 [extracellular] + pmet_r0426 [mitochondria] => cis-aconitate [mitochondria] + H2O [mitochondria]. Isocitrate Hydro-Lyase  (No1), encoded by ACO2.
- 0.000252525 prot_P21399 [extracellular] + pmet_r0426 [mitochondria] => cis-aconitate [mitochondria] + H2O [mitochondria]. Isocitrate Hydro-Lyase  (No2), encoded by ACO1.
- 0.00574384 prot_P50416 [extracellular] + pmet_r0437 [peroxisome] => CoA [peroxisome] + L-palmitoylcarnitine [peroxisome]. Palmitoyl Coenzyme A:L-Carnitine O-Palmitoyltransferase (No1), encoded by CPT1A.
- 0.00574384 prot_P23786 [extracellular] + pmet_r0437 [peroxisome] => CoA [peroxisome] + L-palmitoylcarnitine [peroxisome]. Palmitoyl Coenzyme A:L-Carnitine O-Palmitoyltransferase (No2), encoded by CPT2.
- 0.00574384 prot_P50416 [extracellular] + pmet_r0440 [peroxisome] => CoA [peroxisome] + linoleic-carnitine [peroxisome]. Palmitoyl Coenzyme A:L-Carnitine O-Palmitoyltransferase (No1), encoded by CPT1A.
- 0.00574384 prot_P23786 [extracellular] + pmet_r0440 [peroxisome] => CoA [peroxisome] + linoleic-carnitine [peroxisome]. Palmitoyl Coenzyme A:L-Carnitine O-Palmitoyltransferase (No2), encoded by CPT2.
- 0.00574384 prot_P50416 [extracellular] + pmet_r0443 [peroxisome] => CoA [peroxisome] + arachidonyl-carnitine [peroxisome]. Palmitoyl Coenzyme A:L-Carnitine O-Palmitoyltransferase (No1), encoded by CPT1A.
- 0.00574384 prot_P23786 [extracellular] + pmet_r0443 [peroxisome] => CoA [peroxisome] + arachidonyl-carnitine [peroxisome]. Palmitoyl Coenzyme A:L-Carnitine O-Palmitoyltransferase (No2), encoded by CPT2.
- 0.00574384 prot_P50416 [extracellular] + pmet_r0446 [mitochondria] => CoA [mitochondria] + palmitoleoyl-carnitine [mitochondria]. Palmitoyl Coenzyme A:L-Carnitine O-Palmitoyltransferase (No1), encoded by CPT1A.
- 0.00574384 prot_P23786 [extracellular] + pmet_r0446 [mitochondria] => CoA [mitochondria] + palmitoleoyl-carnitine [mitochondria]. Palmitoyl Coenzyme A:L-Carnitine O-Palmitoyltransferase (No2), encoded by CPT2.
- 1.66334e-06 prot_P31040 [extracellular] + pmet_r0509 [mitochondria] => fumarate [mitochondria] + ubiquinol [mitochondria]. Succinate:Ubiquinone Oxidoreductase (No1), encoded by SDHA.
- 1.66334e-06 prot_P21912 [extracellular] + pmet_r0509 [mitochondria] => fumarate [mitochondria] + ubiquinol [mitochondria]. Succinate:Ubiquinone Oxidoreductase (No2), encoded by SDHB.
- 1.66334e-06 prot_Q99643 [extracellular] + pmet_r0509 [mitochondria] => fumarate [mitochondria] + ubiquinol [mitochondria]. Succinate:Ubiquinone Oxidoreductase (No3), encoded by SDHC.
- 1.66334e-06 prot_O14521 [extracellular] + pmet_r0509 [mitochondria] => fumarate [mitochondria] + ubiquinol [mitochondria]. Succinate:Ubiquinone Oxidoreductase (No4), encoded by SDHD.
- 0.000793651 prot_O00767 [extracellular] + pmet_r0510 [cytosol] => 2 ferricytochrome B5 [cytosol] + 2 H2O [cytosol] + palmitoleoyl-CoA [cytosol]. Steroyl Coenzyme A, Hydrogen-Donor:Oxygen Oxidoreductase Polyunsaturated Fatty Acid Biosynthesis (No1), encoded by SCD.
- 0.000793651 prot_Q86SK9 [extracellular] + pmet_r0510 [cytosol] => 2 ferricytochrome B5 [cytosol] + 2 H2O [cytosol] + palmitoleoyl-CoA [cytosol]. Steroyl Coenzyme A, Hydrogen-Donor:Oxygen Oxidoreductase Polyunsaturated Fatty Acid Biosynthesis (No2), encoded by SCD5.
- 0.000793651 prot_O00767 [extracellular] + pmet_r0511 [cytosol] => 2 ferricytochrome B5 [cytosol] + 2 H2O [cytosol] + oleoyl-CoA [cytosol]. Steroyl Coenzyme A, Hydrogen-Donor:Oxygen Oxidoreductase Polyunsaturated Fatty Acid Biosynthesis (No1), encoded by SCD.
- 0.000793651 prot_Q86SK9 [extracellular] + pmet_r0511 [cytosol] => 2 ferricytochrome B5 [cytosol] + 2 H2O [cytosol] + oleoyl-CoA [cytosol]. Steroyl Coenzyme A, Hydrogen-Donor:Oxygen Oxidoreductase Polyunsaturated Fatty Acid Biosynthesis (No2), encoded by SCD5.
- 0.000301932 prot_P13196 [extracellular] + pmet_r0517 [mitochondria] => 5-aminolevulinate [mitochondria] + CO2 [mitochondria]. Succinyl Coenzyme A:Glycine C-Succinyl-Transferase (Decarboxylating) (No1), encoded by ALAS1.
- 0.000301932 prot_P22557 [extracellular] + pmet_r0517 [mitochondria] => 5-aminolevulinate [mitochondria] + CO2 [mitochondria]. Succinyl Coenzyme A:Glycine C-Succinyl-Transferase (Decarboxylating) (No2), encoded by ALAS2.
- 7.93651e-05 prot_P51648 [extracellular] + pmet_r0549 [mitochondria] => 4-aminobutyrate [mitochondria] + 2 H+ [mitochondria] + NADH [mitochondria]. 4-Aminobutanal:NAD+ 1-Oxidoreductase (No1), encoded by ALDH3A2.
- 7.93651e-05 prot_P05091 [extracellular] + pmet_r0549 [mitochondria] => 4-aminobutyrate [mitochondria] + 2 H+ [mitochondria] + NADH [mitochondria]. 4-Aminobutanal:NAD+ 1-Oxidoreductase (No2), encoded by ALDH2.
- 7.93651e-05 prot_P30837 [extracellular] + pmet_r0549 [mitochondria] => 4-aminobutyrate [mitochondria] + 2 H+ [mitochondria] + NADH [mitochondria]. 4-Aminobutanal:NAD+ 1-Oxidoreductase (No3), encoded by ALDH1B1.
- 7.93651e-05 prot_P49189 [extracellular] + pmet_r0549 [mitochondria] => 4-aminobutyrate [mitochondria] + 2 H+ [mitochondria] + NADH [mitochondria]. 4-Aminobutanal:NAD+ 1-Oxidoreductase (No4), encoded by ALDH9A1.
- 7.93651e-05 prot_P49419 [extracellular] + pmet_r0549 [mitochondria] => 4-aminobutyrate [mitochondria] + 2 H+ [mitochondria] + NADH [mitochondria]. 4-Aminobutanal:NAD+ 1-Oxidoreductase (No5), encoded by ALDH7A1.
- 1.213e-06 prot_P25325 [extracellular] + pmet_r0595 [cytosol] => H2S2O3 [cytosol] + pyruvate [cytosol]. 3-Mercaptopyruvate:Cyanide Sulfurtransferase (No1), encoded by MPST.
- 5.17101e-05 prot_Q16762 [extracellular] + pmet_r0595 [cytosol] => H2S2O3 [cytosol] + pyruvate [cytosol]. 3-Mercaptopyruvate:Cyanide Sulfurtransferase (No2), encoded by TST.
- 8.76271e-05 prot_Q9BY49 [extracellular] + pmet_r0633 [mitochondria] => (2E)-octenoyl-CoA [mitochondria] + H+ [mitochondria] + NADPH [mitochondria]. Trans-Oct-2-Enoyl Coenzyme A Reductase (No1), encoded by PECR.
- 2.93015e-06 prot_Q9BV79 [extracellular] + pmet_r0633 [mitochondria] => (2E)-octenoyl-CoA [mitochondria] + H+ [mitochondria] + NADPH [mitochondria]. Trans-Oct-2-Enoyl Coenzyme A Reductase (No2), encoded by MECR.
- 8.76271e-05 prot_Q9BY49 [extracellular] + pmet_r0638 [mitochondria] => (2E)-dodecenoyl-CoA [mitochondria] + H+ [mitochondria] + NADPH [mitochondria]. Trans-Dodec-2-Enoyl Coenzyme A Reductase (No1), encoded by PECR.
- 2.93015e-06 prot_Q9BV79 [extracellular] + pmet_r0638 [mitochondria] => (2E)-dodecenoyl-CoA [mitochondria] + H+ [mitochondria] + NADPH [mitochondria]. Trans-Dodec-2-Enoyl Coenzyme A Reductase (No2), encoded by MECR.
- 8.76271e-05 prot_Q9BY49 [extracellular] + pmet_r0652 [mitochondria] => (2E)-tetradecenoyl-CoA [mitochondria] + H+ [mitochondria] + NADPH [mitochondria]. Trans-Tetradec-2-Enoyl Coenzyme A Reductase (No1), encoded by PECR.
- 2.93015e-06 prot_Q9BV79 [extracellular] + pmet_r0652 [mitochondria] => (2E)-tetradecenoyl-CoA [mitochondria] + H+ [mitochondria] + NADPH [mitochondria]. Trans-Tetradec-2-Enoyl Coenzyme A Reductase (No2), encoded by MECR.
- 1.44676e-05 prot_P11310 [extracellular] + pmet_r0655 [mitochondria] => 3-methylcrotonyl-CoA [mitochondria] + ubiquinol [mitochondria]. 3-Methylbutanoyl Coenzyme A: (Acceptor) 2, 3-Oxidoreductase Valine, Leucine And Isoleucine Degradation (No1), encoded by ACADM.
- 2.77778e-05 prot_P26440 [extracellular] + pmet_r0655 [mitochondria] => 3-methylcrotonyl-CoA [mitochondria] + ubiquinol [mitochondria]. 3-Methylbutanoyl Coenzyme A: (Acceptor) 2, 3-Oxidoreductase Valine, Leucine And Isoleucine Degradation (No2), encoded by IVD.
- 7.93651e-05 prot_P51648 [extracellular] + pmet_r0688 [cytosol] => 3alpha,7alpha-dihydroxy-5beta-cholestanate [cytosol] + 2 H+ [cytosol] + NADH [cytosol]. 3Alpha, 7Alpha-Dihydroxy-5Beta-Cholestan-26-Al:NAD+ Oxidoreductase Bile Acid Biosynthesis (No1), encoded by ALDH3A2.
- 7.93651e-05 prot_P05091 [extracellular] + pmet_r0688 [cytosol] => 3alpha,7alpha-dihydroxy-5beta-cholestanate [cytosol] + 2 H+ [cytosol] + NADH [cytosol]. 3Alpha, 7Alpha-Dihydroxy-5Beta-Cholestan-26-Al:NAD+ Oxidoreductase Bile Acid Biosynthesis (No2), encoded by ALDH2.
- 7.93651e-05 prot_P30837 [extracellular] + pmet_r0688 [cytosol] => 3alpha,7alpha-dihydroxy-5beta-cholestanate [cytosol] + 2 H+ [cytosol] + NADH [cytosol]. 3Alpha, 7Alpha-Dihydroxy-5Beta-Cholestan-26-Al:NAD+ Oxidoreductase Bile Acid Biosynthesis (No3), encoded by ALDH1B1.
- 7.93651e-05 prot_P49189 [extracellular] + pmet_r0688 [cytosol] => 3alpha,7alpha-dihydroxy-5beta-cholestanate [cytosol] + 2 H+ [cytosol] + NADH [cytosol]. 3Alpha, 7Alpha-Dihydroxy-5Beta-Cholestan-26-Al:NAD+ Oxidoreductase Bile Acid Biosynthesis (No4), encoded by ALDH9A1.
- 7.93651e-05 prot_P49419 [extracellular] + pmet_r0688 [cytosol] => 3alpha,7alpha-dihydroxy-5beta-cholestanate [cytosol] + 2 H+ [cytosol] + NADH [cytosol]. 3Alpha, 7Alpha-Dihydroxy-5Beta-Cholestan-26-Al:NAD+ Oxidoreductase Bile Acid Biosynthesis (No5), encoded by ALDH7A1.
- 1.87688e-05 prot_P09110 [extracellular] + pmet_r0698 [peroxisome] => 25(R)DHCA-CoA [peroxisome] + CoA [peroxisome] + H2O [peroxisome]. Propanoyl Coenzyme A:Acetyl Coenzyme A C-Acyltransferase Bile Acid Biosynthesis (No1), encoded by ACAA1.
- 1.87688e-05 prot_P55084 [extracellular] + pmet_r0698 [peroxisome] => 25(R)DHCA-CoA [peroxisome] + CoA [peroxisome] + H2O [peroxisome]. Propanoyl Coenzyme A:Acetyl Coenzyme A C-Acyltransferase Bile Acid Biosynthesis (No2), encoded by HADHB.
- 1.87688e-05 prot_P42765 [extracellular] + pmet_r0698 [peroxisome] => 25(R)DHCA-CoA [peroxisome] + CoA [peroxisome] + H2O [peroxisome]. Propanoyl Coenzyme A:Acetyl Coenzyme A C-Acyltransferase Bile Acid Biosynthesis (No3), encoded by ACAA2.
- 2.38368e-06 prot_P40939 [extracellular] + pmet_r0709 [nucleus] => 2,5-diamino-6-(5-triphosphoryl-3,4-trihydroxy-2-oxopentyl)-amino-4-oxopyrimidine [nucleus]. 2-Amino-4-Hydroxy-6- (Erythro-1, 2, 3-Trihydroxypropyl) Dihydropteridine Triphosphate 7, 8-8, 9-Dihydrolase (No1), encoded by HADHA.
- 1.52877e-07 prot_Q08426 [extracellular] + pmet_r0709 [nucleus] => 2,5-diamino-6-(5-triphosphoryl-3,4-trihydroxy-2-oxopentyl)-amino-4-oxopyrimidine [nucleus]. 2-Amino-4-Hydroxy-6- (Erythro-1, 2, 3-Trihydroxypropyl) Dihydropteridine Triphosphate 7, 8-8, 9-Dihydrolase (No2), encoded by EHHADH.
- 4.90167e-08 prot_P30084 [extracellular] + pmet_r0709 [nucleus] => 2,5-diamino-6-(5-triphosphoryl-3,4-trihydroxy-2-oxopentyl)-amino-4-oxopyrimidine [nucleus]. 2-Amino-4-Hydroxy-6- (Erythro-1, 2, 3-Trihydroxypropyl) Dihydropteridine Triphosphate 7, 8-8, 9-Dihydrolase (No3), encoded by ECHS1.
- 8.76271e-05 prot_Q9BY49 [extracellular] + pmet_r0735 [mitochondria] => (2E)-decenoyl-CoA [mitochondria] + H+ [mitochondria] + NADPH [mitochondria]. Trans-Dec-2-Enoyl Coenzyme A Reductase (No1), encoded by PECR.
- 2.93015e-06 prot_Q9BV79 [extracellular] + pmet_r0735 [mitochondria] => (2E)-decenoyl-CoA [mitochondria] + H+ [mitochondria] + NADPH [mitochondria]. Trans-Dec-2-Enoyl Coenzyme A Reductase (No2), encoded by MECR.
- 6.13196e-06 prot_P43353 [extracellular] + pmet_r0752 [mitochondria] => 2 H+ [mitochondria] + NADH [mitochondria] + 3,4-dihydroxymandelate [mitochondria]. 3, 4-Dihydroxymandelaldehyde:NAD+ Oxidoreductase Tyrosine Metabolism (No1), encoded by ALDH3B1.
- 6.13196e-06 prot_P30838 [extracellular] + pmet_r0752 [mitochondria] => 2 H+ [mitochondria] + NADH [mitochondria] + 3,4-dihydroxymandelate [mitochondria]. 3, 4-Dihydroxymandelaldehyde:NAD+ Oxidoreductase Tyrosine Metabolism (No2), encoded by ALDH3A1.
- 6.13196e-06 prot_P48448 [extracellular] + pmet_r0752 [mitochondria] => 2 H+ [mitochondria] + NADH [mitochondria] + 3,4-dihydroxymandelate [mitochondria]. 3, 4-Dihydroxymandelaldehyde:NAD+ Oxidoreductase Tyrosine Metabolism (No3), encoded by ALDH3B2.
- 6.13196e-06 prot_P47895 [extracellular] + pmet_r0752 [mitochondria] => 2 H+ [mitochondria] + NADH [mitochondria] + 3,4-dihydroxymandelate [mitochondria]. 3, 4-Dihydroxymandelaldehyde:NAD+ Oxidoreductase Tyrosine Metabolism (No4), encoded by ALDH1A3.
- 7.15922e-06 prot_P43353 [extracellular] + pmet_r0753 [mitochondria] => 2 H+ [mitochondria] + NADPH [mitochondria] + 3,4-dihydroxymandelate [mitochondria]. 3, 4-Dihydroxymandelaldehyde:NADP+ Oxidoreductase Tyrosine Metabolism (No1), encoded by ALDH3B1.
- 7.15922e-06 prot_P30838 [extracellular] + pmet_r0753 [mitochondria] => 2 H+ [mitochondria] + NADPH [mitochondria] + 3,4-dihydroxymandelate [mitochondria]. 3, 4-Dihydroxymandelaldehyde:NADP+ Oxidoreductase Tyrosine Metabolism (No2), encoded by ALDH3A1.
- 7.15922e-06 prot_P48448 [extracellular] + pmet_r0753 [mitochondria] => 2 H+ [mitochondria] + NADPH [mitochondria] + 3,4-dihydroxymandelate [mitochondria]. 3, 4-Dihydroxymandelaldehyde:NADP+ Oxidoreductase Tyrosine Metabolism (No3), encoded by ALDH3B2.
- 7.15922e-06 prot_P47895 [extracellular] + pmet_r0753 [mitochondria] => 2 H+ [mitochondria] + NADPH [mitochondria] + 3,4-dihydroxymandelate [mitochondria]. 3, 4-Dihydroxymandelaldehyde:NADP+ Oxidoreductase Tyrosine Metabolism (No4), encoded by ALDH1A3.
- 6.13196e-06 prot_P43353 [extracellular] + pmet_r0754 [mitochondria] => 2 H+ [mitochondria] + NADH [mitochondria] + homovanillate [mitochondria]. 3-Methoxy-4-Hydroxyphenylacetaldehyde:NAD+ Oxidoreductase Tyrosine Metabolism (No1), encoded by ALDH3B1.
- 6.13196e-06 prot_P30838 [extracellular] + pmet_r0754 [mitochondria] => 2 H+ [mitochondria] + NADH [mitochondria] + homovanillate [mitochondria]. 3-Methoxy-4-Hydroxyphenylacetaldehyde:NAD+ Oxidoreductase Tyrosine Metabolism (No2), encoded by ALDH3A1.
- 6.13196e-06 prot_P48448 [extracellular] + pmet_r0754 [mitochondria] => 2 H+ [mitochondria] + NADH [mitochondria] + homovanillate [mitochondria]. 3-Methoxy-4-Hydroxyphenylacetaldehyde:NAD+ Oxidoreductase Tyrosine Metabolism (No3), encoded by ALDH3B2.
- 6.13196e-06 prot_P47895 [extracellular] + pmet_r0754 [mitochondria] => 2 H+ [mitochondria] + NADH [mitochondria] + homovanillate [mitochondria]. 3-Methoxy-4-Hydroxyphenylacetaldehyde:NAD+ Oxidoreductase Tyrosine Metabolism (No4), encoded by ALDH1A3.
- 7.15922e-06 prot_P43353 [extracellular] + pmet_r0755 [mitochondria] => 2 H+ [mitochondria] + NADPH [mitochondria] + homovanillate [mitochondria]. 3-Methoxy-4-Hydroxyphenylacetaldehyde:NADP+ Oxidoreductase Tyrosine Metabolism (No1), encoded by ALDH3B1.
- 7.15922e-06 prot_P30838 [extracellular] + pmet_r0755 [mitochondria] => 2 H+ [mitochondria] + NADPH [mitochondria] + homovanillate [mitochondria]. 3-Methoxy-4-Hydroxyphenylacetaldehyde:NADP+ Oxidoreductase Tyrosine Metabolism (No2), encoded by ALDH3A1.
- 7.15922e-06 prot_P48448 [extracellular] + pmet_r0755 [mitochondria] => 2 H+ [mitochondria] + NADPH [mitochondria] + homovanillate [mitochondria]. 3-Methoxy-4-Hydroxyphenylacetaldehyde:NADP+ Oxidoreductase Tyrosine Metabolism (No3), encoded by ALDH3B2.
- 7.15922e-06 prot_P47895 [extracellular] + pmet_r0755 [mitochondria] => 2 H+ [mitochondria] + NADPH [mitochondria] + homovanillate [mitochondria]. 3-Methoxy-4-Hydroxyphenylacetaldehyde:NADP+ Oxidoreductase Tyrosine Metabolism (No4), encoded by ALDH1A3.
- 6.13196e-06 prot_P43353 [extracellular] + pmet_r0756 [mitochondria] => 2 H+ [mitochondria] + NADH [mitochondria] + vanillylmandelate [mitochondria]. 3-Methoxy-4-Hydroxyphenylglycolaldehyde:NAD+ Oxidoreductase Tyrosine Metabolism (No1), encoded by ALDH3B1.
- 6.13196e-06 prot_P30838 [extracellular] + pmet_r0756 [mitochondria] => 2 H+ [mitochondria] + NADH [mitochondria] + vanillylmandelate [mitochondria]. 3-Methoxy-4-Hydroxyphenylglycolaldehyde:NAD+ Oxidoreductase Tyrosine Metabolism (No2), encoded by ALDH3A1.
- 6.13196e-06 prot_P48448 [extracellular] + pmet_r0756 [mitochondria] => 2 H+ [mitochondria] + NADH [mitochondria] + vanillylmandelate [mitochondria]. 3-Methoxy-4-Hydroxyphenylglycolaldehyde:NAD+ Oxidoreductase Tyrosine Metabolism (No3), encoded by ALDH3B2.
- 6.13196e-06 prot_P47895 [extracellular] + pmet_r0756 [mitochondria] => 2 H+ [mitochondria] + NADH [mitochondria] + vanillylmandelate [mitochondria]. 3-Methoxy-4-Hydroxyphenylglycolaldehyde:NAD+ Oxidoreductase Tyrosine Metabolism (No4), encoded by ALDH1A3.
- 7.15922e-06 prot_P43353 [extracellular] + pmet_r0757 [mitochondria] => 2 H+ [mitochondria] + NADPH [mitochondria] + vanillylmandelate [mitochondria]. 3-Methoxy-4-Hydroxyphenylglycolaldehyde:NADP+ Oxidoreductase Tyrosine Metabolism (No1), encoded by ALDH3B1.
- 7.15922e-06 prot_P30838 [extracellular] + pmet_r0757 [mitochondria] => 2 H+ [mitochondria] + NADPH [mitochondria] + vanillylmandelate [mitochondria]. 3-Methoxy-4-Hydroxyphenylglycolaldehyde:NADP+ Oxidoreductase Tyrosine Metabolism (No2), encoded by ALDH3A1.
- 7.15922e-06 prot_P48448 [extracellular] + pmet_r0757 [mitochondria] => 2 H+ [mitochondria] + NADPH [mitochondria] + vanillylmandelate [mitochondria]. 3-Methoxy-4-Hydroxyphenylglycolaldehyde:NADP+ Oxidoreductase Tyrosine Metabolism (No3), encoded by ALDH3B2.
- 7.15922e-06 prot_P47895 [extracellular] + pmet_r0757 [mitochondria] => 2 H+ [mitochondria] + NADPH [mitochondria] + vanillylmandelate [mitochondria]. 3-Methoxy-4-Hydroxyphenylglycolaldehyde:NADP+ Oxidoreductase Tyrosine Metabolism (No4), encoded by ALDH1A3.
- 2.38368e-06 prot_P40939 [extracellular] + pmet_r0776 [nucleus] => 2,5-diaminopyrimidine nucleoside triphosphate [nucleus] + formate [nucleus] + H+ [nucleus]. Formamidopyrimidine Nucleoside Triphosphate 7, 8-8, 9-Dihydrolase (No1), encoded by HADHA.
- 1.52877e-07 prot_Q08426 [extracellular] + pmet_r0776 [nucleus] => 2,5-diaminopyrimidine nucleoside triphosphate [nucleus] + formate [nucleus] + H+ [nucleus]. Formamidopyrimidine Nucleoside Triphosphate 7, 8-8, 9-Dihydrolase (No2), encoded by EHHADH.
- 4.90167e-08 prot_P30084 [extracellular] + pmet_r0776 [nucleus] => 2,5-diaminopyrimidine nucleoside triphosphate [nucleus] + formate [nucleus] + H+ [nucleus]. Formamidopyrimidine Nucleoside Triphosphate 7, 8-8, 9-Dihydrolase (No3), encoded by ECHS1.
- 1.52877e-07 prot_Q99714 [extracellular] + pmet_r0778 [nucleus] => 2,5-diamino-6-(5-triphosphoryl-3,4-trihydroxy-2-oxopentyl)-amino-4-oxopyrimidine [nucleus]. GTP 7, 8-8, 9-Dihydrolase (No1), encoded by HSD17B10.
- 2.38368e-06 prot_P40939 [extracellular] + pmet_r0778 [nucleus] => 2,5-diamino-6-(5-triphosphoryl-3,4-trihydroxy-2-oxopentyl)-amino-4-oxopyrimidine [nucleus]. GTP 7, 8-8, 9-Dihydrolase (No2), encoded by HADHA.
- 1.52877e-07 prot_Q08426 [extracellular] + pmet_r0778 [nucleus] => 2,5-diamino-6-(5-triphosphoryl-3,4-trihydroxy-2-oxopentyl)-amino-4-oxopyrimidine [nucleus]. GTP 7, 8-8, 9-Dihydrolase (No3), encoded by EHHADH.
- 3.85802e-09 prot_P51659 [extracellular] + pmet_r0778 [nucleus] => 2,5-diamino-6-(5-triphosphoryl-3,4-trihydroxy-2-oxopentyl)-amino-4-oxopyrimidine [nucleus]. GTP 7, 8-8, 9-Dihydrolase (No4), encoded by HSD17B4.
- 1.52877e-07 prot_Q16836 [extracellular] + pmet_r0778 [nucleus] => 2,5-diamino-6-(5-triphosphoryl-3,4-trihydroxy-2-oxopentyl)-amino-4-oxopyrimidine [nucleus]. GTP 7, 8-8, 9-Dihydrolase (No5), encoded by HADH.
- 8.76271e-05 prot_Q9BY49 [extracellular] + pmet_r0791 [mitochondria] => hexanoyl-CoA [mitochondria] + NADP+ [mitochondria]. Trans-Hex-2-Enoyl Coenzyme A Reductase (No1), encoded by PECR.
- 0.00162443 prot_Q9BV79 [extracellular] + pmet_r0791 [mitochondria] => hexanoyl-CoA [mitochondria] + NADP+ [mitochondria]. Trans-Hex-2-Enoyl Coenzyme A Reductase (No2), encoded by MECR.
- 2.68998e-08 prot_P35610 [extracellular] + pmet_r1165 [endoplasmic reticulum] => cholesterol-ester-palmn [endoplasmic reticulum] + CoA [endoplasmic reticulum]. Sterol O-Acyltransferase (No1), encoded by SOAT1.
- 2.68998e-08 prot_O75908 [extracellular] + pmet_r1165 [endoplasmic reticulum] => cholesterol-ester-palmn [endoplasmic reticulum] + CoA [endoplasmic reticulum]. Sterol O-Acyltransferase (No2), encoded by SOAT2.
- 2.68998e-08 prot_P35610 [extracellular] + pmet_r1169 [endoplasmic reticulum] => cholesterol-ester-linolen [endoplasmic reticulum] + CoA [endoplasmic reticulum]. Sterol O-Acyltransferase (No1), encoded by SOAT1.
- 2.68998e-08 prot_O75908 [extracellular] + pmet_r1169 [endoplasmic reticulum] => cholesterol-ester-linolen [endoplasmic reticulum] + CoA [endoplasmic reticulum]. Sterol O-Acyltransferase (No2), encoded by SOAT2.
- 0.0030259 prot_Q53EU6 [extracellular] + pmet_r1186 [cytosol] => 1-acylglycerol-3P-palmn [cytosol] + CoA [cytosol]. Glycerol-3-Phosphate 1-O-Acyltransferase (No1), encoded by GPAT3.
- 0.0030259 prot_Q86UL3 [extracellular] + pmet_r1186 [cytosol] => 1-acylglycerol-3P-palmn [cytosol] + CoA [cytosol]. Glycerol-3-Phosphate 1-O-Acyltransferase (No2), encoded by GPAT4.
- 0.00957854 prot_O60488 [extracellular] + pmet_r1251 [endoplasmic reticulum] => AMP [endoplasmic reticulum] + PPi [endoplasmic reticulum] + (2E)-hexadecenoyl-CoA [endoplasmic reticulum]. Long-Chain-Fatty-Acid---Coa Ligase (No1), encoded by ACSL4.
- 0.00957854 prot_O95573 [extracellular] + pmet_r1251 [endoplasmic reticulum] => AMP [endoplasmic reticulum] + PPi [endoplasmic reticulum] + (2E)-hexadecenoyl-CoA [endoplasmic reticulum]. Long-Chain-Fatty-Acid---Coa Ligase (No2), encoded by ACSL3.
- 0.00957854 prot_Q5FVE4 [extracellular] + pmet_r1251 [endoplasmic reticulum] => AMP [endoplasmic reticulum] + PPi [endoplasmic reticulum] + (2E)-hexadecenoyl-CoA [endoplasmic reticulum]. Long-Chain-Fatty-Acid---Coa Ligase (No3), encoded by ACSBG2.
- 0.00957854 prot_O14975 [extracellular] + pmet_r1251 [endoplasmic reticulum] => AMP [endoplasmic reticulum] + PPi [endoplasmic reticulum] + (2E)-hexadecenoyl-CoA [endoplasmic reticulum]. Long-Chain-Fatty-Acid---Coa Ligase (No4), encoded by SLC27A2.
- 0.00957854 prot_P33121 [extracellular] + pmet_r1251 [endoplasmic reticulum] => AMP [endoplasmic reticulum] + PPi [endoplasmic reticulum] + (2E)-hexadecenoyl-CoA [endoplasmic reticulum]. Long-Chain-Fatty-Acid---Coa Ligase (No5), encoded by ACSL1.
- 0.00957854 prot_Q9UKU0 [extracellular] + pmet_r1251 [endoplasmic reticulum] => AMP [endoplasmic reticulum] + PPi [endoplasmic reticulum] + (2E)-hexadecenoyl-CoA [endoplasmic reticulum]. Long-Chain-Fatty-Acid---Coa Ligase (No6), encoded by ACSL6.
- 0.00957854 prot_Q9ULC5 [extracellular] + pmet_r1251 [endoplasmic reticulum] => AMP [endoplasmic reticulum] + PPi [endoplasmic reticulum] + (2E)-hexadecenoyl-CoA [endoplasmic reticulum]. Long-Chain-Fatty-Acid---Coa Ligase (No7), encoded by ACSL5.
- 0.00957854 prot_O60488 [extracellular] + pmet_r1252 [cytosol] => AMP [cytosol] + PPi [cytosol] + (2E)-hexadecenoyl-CoA [cytosol]. Long-Chain-Fatty-Acid---Coa Ligase (No1), encoded by ACSL4.
- 0.00957854 prot_O95573 [extracellular] + pmet_r1252 [cytosol] => AMP [cytosol] + PPi [cytosol] + (2E)-hexadecenoyl-CoA [cytosol]. Long-Chain-Fatty-Acid---Coa Ligase (No2), encoded by ACSL3.
- 0.00957854 prot_Q5FVE4 [extracellular] + pmet_r1252 [cytosol] => AMP [cytosol] + PPi [cytosol] + (2E)-hexadecenoyl-CoA [cytosol]. Long-Chain-Fatty-Acid---Coa Ligase (No3), encoded by ACSBG2.
- 0.00957854 prot_O14975 [extracellular] + pmet_r1252 [cytosol] => AMP [cytosol] + PPi [cytosol] + (2E)-hexadecenoyl-CoA [cytosol]. Long-Chain-Fatty-Acid---Coa Ligase (No4), encoded by SLC27A2.
- 0.00957854 prot_P33121 [extracellular] + pmet_r1252 [cytosol] => AMP [cytosol] + PPi [cytosol] + (2E)-hexadecenoyl-CoA [cytosol]. Long-Chain-Fatty-Acid---Coa Ligase (No5), encoded by ACSL1.
- 0.00957854 prot_Q9UKU0 [extracellular] + pmet_r1252 [cytosol] => AMP [cytosol] + PPi [cytosol] + (2E)-hexadecenoyl-CoA [cytosol]. Long-Chain-Fatty-Acid---Coa Ligase (No6), encoded by ACSL6.
- 0.00957854 prot_Q9ULC5 [extracellular] + pmet_r1252 [cytosol] => AMP [cytosol] + PPi [cytosol] + (2E)-hexadecenoyl-CoA [cytosol]. Long-Chain-Fatty-Acid---Coa Ligase (No7), encoded by ACSL5.
- 0.00957854 prot_O60488 [extracellular] + pmet_r1253 [endoplasmic reticulum] => AMP [endoplasmic reticulum] + PPi [endoplasmic reticulum] + stearoyl-CoA [endoplasmic reticulum]. Long-Chain-Fatty-Acid---Coa Ligase (No1), encoded by ACSL4.
- 0.00957854 prot_O95573 [extracellular] + pmet_r1253 [endoplasmic reticulum] => AMP [endoplasmic reticulum] + PPi [endoplasmic reticulum] + stearoyl-CoA [endoplasmic reticulum]. Long-Chain-Fatty-Acid---Coa Ligase (No2), encoded by ACSL3.
- 0.00957854 prot_Q5FVE4 [extracellular] + pmet_r1253 [endoplasmic reticulum] => AMP [endoplasmic reticulum] + PPi [endoplasmic reticulum] + stearoyl-CoA [endoplasmic reticulum]. Long-Chain-Fatty-Acid---Coa Ligase (No3), encoded by ACSBG2.
- 0.00957854 prot_O14975 [extracellular] + pmet_r1253 [endoplasmic reticulum] => AMP [endoplasmic reticulum] + PPi [endoplasmic reticulum] + stearoyl-CoA [endoplasmic reticulum]. Long-Chain-Fatty-Acid---Coa Ligase (No4), encoded by SLC27A2.
- 0.00957854 prot_P33121 [extracellular] + pmet_r1253 [endoplasmic reticulum] => AMP [endoplasmic reticulum] + PPi [endoplasmic reticulum] + stearoyl-CoA [endoplasmic reticulum]. Long-Chain-Fatty-Acid---Coa Ligase (No5), encoded by ACSL1.
- 0.00957854 prot_Q9UKU0 [extracellular] + pmet_r1253 [endoplasmic reticulum] => AMP [endoplasmic reticulum] + PPi [endoplasmic reticulum] + stearoyl-CoA [endoplasmic reticulum]. Long-Chain-Fatty-Acid---Coa Ligase (No6), encoded by ACSL6.
- 0.00957854 prot_Q9ULC5 [extracellular] + pmet_r1253 [endoplasmic reticulum] => AMP [endoplasmic reticulum] + PPi [endoplasmic reticulum] + stearoyl-CoA [endoplasmic reticulum]. Long-Chain-Fatty-Acid---Coa Ligase (No7), encoded by ACSL5.
- 0.00957854 prot_O60488 [extracellular] + pmet_r1254 [cytosol] => AMP [cytosol] + PPi [cytosol] + stearoyl-CoA [cytosol]. Long-Chain-Fatty-Acid---Coa Ligase (No1), encoded by ACSL4.
- 0.00957854 prot_O95573 [extracellular] + pmet_r1254 [cytosol] => AMP [cytosol] + PPi [cytosol] + stearoyl-CoA [cytosol]. Long-Chain-Fatty-Acid---Coa Ligase (No2), encoded by ACSL3.
- 0.00957854 prot_Q5FVE4 [extracellular] + pmet_r1254 [cytosol] => AMP [cytosol] + PPi [cytosol] + stearoyl-CoA [cytosol]. Long-Chain-Fatty-Acid---Coa Ligase (No3), encoded by ACSBG2.
- 0.00957854 prot_O14975 [extracellular] + pmet_r1254 [cytosol] => AMP [cytosol] + PPi [cytosol] + stearoyl-CoA [cytosol]. Long-Chain-Fatty-Acid---Coa Ligase (No4), encoded by SLC27A2.
- 0.00957854 prot_P33121 [extracellular] + pmet_r1254 [cytosol] => AMP [cytosol] + PPi [cytosol] + stearoyl-CoA [cytosol]. Long-Chain-Fatty-Acid---Coa Ligase (No5), encoded by ACSL1.
- 0.00957854 prot_Q9UKU0 [extracellular] + pmet_r1254 [cytosol] => AMP [cytosol] + PPi [cytosol] + stearoyl-CoA [cytosol]. Long-Chain-Fatty-Acid---Coa Ligase (No6), encoded by ACSL6.
- 0.00957854 prot_Q9ULC5 [extracellular] + pmet_r1254 [cytosol] => AMP [cytosol] + PPi [cytosol] + stearoyl-CoA [cytosol]. Long-Chain-Fatty-Acid---Coa Ligase (No7), encoded by ACSL5.
- 0.00957854 prot_O60488 [extracellular] + pmet_r1259 [endoplasmic reticulum] => AMP [endoplasmic reticulum] + gamma-linolenoyl-CoA [endoplasmic reticulum] + PPi [endoplasmic reticulum]. Long-Chain-Fatty-Acid---Coa Ligase (No1), encoded by ACSL4.
- 0.00957854 prot_O95573 [extracellular] + pmet_r1259 [endoplasmic reticulum] => AMP [endoplasmic reticulum] + gamma-linolenoyl-CoA [endoplasmic reticulum] + PPi [endoplasmic reticulum]. Long-Chain-Fatty-Acid---Coa Ligase (No2), encoded by ACSL3.
- 0.00957854 prot_Q5FVE4 [extracellular] + pmet_r1259 [endoplasmic reticulum] => AMP [endoplasmic reticulum] + gamma-linolenoyl-CoA [endoplasmic reticulum] + PPi [endoplasmic reticulum]. Long-Chain-Fatty-Acid---Coa Ligase (No3), encoded by ACSBG2.
- 0.00957854 prot_O14975 [extracellular] + pmet_r1259 [endoplasmic reticulum] => AMP [endoplasmic reticulum] + gamma-linolenoyl-CoA [endoplasmic reticulum] + PPi [endoplasmic reticulum]. Long-Chain-Fatty-Acid---Coa Ligase (No4), encoded by SLC27A2.
- 0.00957854 prot_P33121 [extracellular] + pmet_r1259 [endoplasmic reticulum] => AMP [endoplasmic reticulum] + gamma-linolenoyl-CoA [endoplasmic reticulum] + PPi [endoplasmic reticulum]. Long-Chain-Fatty-Acid---Coa Ligase (No5), encoded by ACSL1.
- 0.00957854 prot_Q9UKU0 [extracellular] + pmet_r1259 [endoplasmic reticulum] => AMP [endoplasmic reticulum] + gamma-linolenoyl-CoA [endoplasmic reticulum] + PPi [endoplasmic reticulum]. Long-Chain-Fatty-Acid---Coa Ligase (No6), encoded by ACSL6.
- 0.00957854 prot_Q9ULC5 [extracellular] + pmet_r1259 [endoplasmic reticulum] => AMP [endoplasmic reticulum] + gamma-linolenoyl-CoA [endoplasmic reticulum] + PPi [endoplasmic reticulum]. Long-Chain-Fatty-Acid---Coa Ligase (No7), encoded by ACSL5.
- 0.0151791 prot_O15488 [extracellular] + pmet_r1402 [cytosol] => 1050 ADP [cytosol] + 350 AMP [cytosol] + glycogenin [cytosol] + 1050 Pi [cytosol] + 350 PPi [cytosol]. Glycogenin Protein Assembly (No1), encoded by GYG2.
- 0.0151791 prot_P46976 [extracellular] + pmet_r1402 [cytosol] => 1050 ADP [cytosol] + 350 AMP [cytosol] + glycogenin [cytosol] + 1050 Pi [cytosol] + 350 PPi [cytosol]. Glycogenin Protein Assembly (No2), encoded by GYG1.
- 0.000957854 prot_Q7LG56 [extracellular] + pmet_r1431 [mitochondria] => ADP [mitochondria] + thioredoxin [mitochondria]. 2-Deoxyuridine 5-Diphosphate:Oxidized-Thioredoxin 2-Oxidoreductase (No1), encoded by RRM2B.
- 0.000957854 prot_P23921 [extracellular] + pmet_r1431 [mitochondria] => ADP [mitochondria] + thioredoxin [mitochondria]. 2-Deoxyuridine 5-Diphosphate:Oxidized-Thioredoxin 2-Oxidoreductase (No2), encoded by RRM1.
- 0.000957854 prot_P31350 [extracellular] + pmet_r1431 [mitochondria] => ADP [mitochondria] + thioredoxin [mitochondria]. 2-Deoxyuridine 5-Diphosphate:Oxidized-Thioredoxin 2-Oxidoreductase (No3), encoded by RRM2.
- 0.000957854 prot_Q7LG56 [extracellular] + pmet_r1432 [mitochondria] => GDP [mitochondria] + thioredoxin [mitochondria]. 2-Deoxyuridine 5-Diphosphate:Oxidized-Thioredoxin 2-Oxidoreductase (No1), encoded by RRM2B.
- 0.000957854 prot_P23921 [extracellular] + pmet_r1432 [mitochondria] => GDP [mitochondria] + thioredoxin [mitochondria]. 2-Deoxyuridine 5-Diphosphate:Oxidized-Thioredoxin 2-Oxidoreductase (No2), encoded by RRM1.
- 0.000957854 prot_P31350 [extracellular] + pmet_r1432 [mitochondria] => GDP [mitochondria] + thioredoxin [mitochondria]. 2-Deoxyuridine 5-Diphosphate:Oxidized-Thioredoxin 2-Oxidoreductase (No3), encoded by RRM2.
- 5.96474e-06 prot_Q9NNW7 [extracellular] + pmet_r1433 [mitochondria] => H+ [mitochondria] + mitooxidized thioredoxin [mitochondria] + NADPH [mitochondria]. NADPH:Oxidized-Thioredoxin Oxidoreductase (No1), encoded by TXNRD2.
- 5.96474e-06 prot_Q16881 [extracellular] + pmet_r1433 [mitochondria] => H+ [mitochondria] + mitooxidized thioredoxin [mitochondria] + NADPH [mitochondria]. NADPH:Oxidized-Thioredoxin Oxidoreductase (No2), encoded by TXNRD1.
- 0.00123457 prot_O15254 [extracellular] + pmet_r1446 [mitochondria] => crotonyl-CoA [mitochondria] + ubiquinol [mitochondria]. Acyl-CoA Oxidase (No1), encoded by ACOX3.
- 0.00123457 prot_Q15067 [extracellular] + pmet_r1446 [mitochondria] => crotonyl-CoA [mitochondria] + ubiquinol [mitochondria]. Acyl-CoA Oxidase (No2), encoded by ACOX1.
- 12.8601 prot_O15254 [extracellular] + pmet_r1447 [mitochondria] => (2E)-dodecenoyl-CoA [mitochondria] + ubiquinol [mitochondria]. Acyl-CoA Oxidase (No1), encoded by ACOX3.
- 12.8601 prot_Q15067 [extracellular] + pmet_r1447 [mitochondria] => (2E)-dodecenoyl-CoA [mitochondria] + ubiquinol [mitochondria]. Acyl-CoA Oxidase (No2), encoded by ACOX1.
- 8.00512e-05 prot_O15254 [extracellular] + pmet_r1448 [mitochondria] => (2E)-octenoyl-CoA [mitochondria] + ubiquinol [mitochondria]. Acyl-CoA Oxidase (No1), encoded by ACOX3.
- 8.00512e-05 prot_Q15067 [extracellular] + pmet_r1448 [mitochondria] => (2E)-octenoyl-CoA [mitochondria] + ubiquinol [mitochondria]. Acyl-CoA Oxidase (No2), encoded by ACOX1.
- 12.8601 prot_O15254 [extracellular] + pmet_r1449 [mitochondria] => (2E)-tetradecenoyl-CoA [mitochondria] + ubiquinol [mitochondria]. Acyl-CoA Oxidase (No1), encoded by ACOX3.
- 12.8601 prot_Q15067 [extracellular] + pmet_r1449 [mitochondria] => (2E)-tetradecenoyl-CoA [mitochondria] + ubiquinol [mitochondria]. Acyl-CoA Oxidase (No2), encoded by ACOX1.
- 0.0031211 prot_O15254 [extracellular] + pmet_r1450 [mitochondria] => (2E)-hexenoyl-CoA [mitochondria] + ubiquinol [mitochondria]. Acyl-CoA Oxidase (No1), encoded by ACOX3.
- 0.0031211 prot_Q15067 [extracellular] + pmet_r1450 [mitochondria] => (2E)-hexenoyl-CoA [mitochondria] + ubiquinol [mitochondria]. Acyl-CoA Oxidase (No2), encoded by ACOX1.
- 0.000181554 prot_O15254 [extracellular] + pmet_r1451 [mitochondria] => (2E)-decenoyl-CoA [mitochondria] + ubiquinol [mitochondria]. Acyl-CoA Oxidase (No1), encoded by ACOX3.
- 0.000181554 prot_Q15067 [extracellular] + pmet_r1451 [mitochondria] => (2E)-decenoyl-CoA [mitochondria] + ubiquinol [mitochondria]. Acyl-CoA Oxidase (No2), encoded by ACOX1.
- 1.87688e-05 prot_P09110 [extracellular] + pmet_r1479 [mitochondria] => (3Z)-dodecenoyl-CoA [mitochondria] + acetyl-CoA [mitochondria]. Long-Chain-Acyl Coenzyme A Dehydrogenase (No1), encoded by ACAA1.
- 1.87688e-05 prot_P55084 [extracellular] + pmet_r1479 [mitochondria] => (3Z)-dodecenoyl-CoA [mitochondria] + acetyl-CoA [mitochondria]. Long-Chain-Acyl Coenzyme A Dehydrogenase (No2), encoded by HADHB.
- 1.87688e-05 prot_P42765 [extracellular] + pmet_r1479 [mitochondria] => (3Z)-dodecenoyl-CoA [mitochondria] + acetyl-CoA [mitochondria]. Long-Chain-Acyl Coenzyme A Dehydrogenase (No3), encoded by ACAA2.
- 1.87688e-05 prot_P09110 [extracellular] + pmet_r1481 [mitochondria] => acetyl-CoA [mitochondria] + palmitoleoyl-CoA [mitochondria]. Long-Chain-Acyl Coenzyme A Dehydrogenase (No1), encoded by ACAA1.
- 1.87688e-05 prot_P55084 [extracellular] + pmet_r1481 [mitochondria] => acetyl-CoA [mitochondria] + palmitoleoyl-CoA [mitochondria]. Long-Chain-Acyl Coenzyme A Dehydrogenase (No2), encoded by HADHB.
- 1.87688e-05 prot_P42765 [extracellular] + pmet_r1481 [mitochondria] => acetyl-CoA [mitochondria] + palmitoleoyl-CoA [mitochondria]. Long-Chain-Acyl Coenzyme A Dehydrogenase (No3), encoded by ACAA2.
- 12.8601 prot_O15254 [extracellular] + pmet_RE1516X [peroxisome] => FADH2 [peroxisome] + trans,cis,cis-2,9,12-octadecatrienoyl-CoA [peroxisome]. RE1516X (No1), encoded by ACOX3.
- 12.8601 prot_Q15067 [extracellular] + pmet_RE1516X [peroxisome] => FADH2 [peroxisome] + trans,cis,cis-2,9,12-octadecatrienoyl-CoA [peroxisome]. RE1516X (No2), encoded by ACOX1.
- 12.8601 prot_O15254 [extracellular] + pmet_RE1517X [peroxisome] => FADH2 [peroxisome] + trans,cis,cis-2,7,10-hexadecatrienoyl-CoA [peroxisome]. RE1517X (No1), encoded by ACOX3.
- 12.8601 prot_Q15067 [extracellular] + pmet_RE1517X [peroxisome] => FADH2 [peroxisome] + trans,cis,cis-2,7,10-hexadecatrienoyl-CoA [peroxisome]. RE1517X (No2), encoded by ACOX1.
- 12.8601 prot_O15254 [extracellular] + pmet_RE1518X [peroxisome] => FADH2 [peroxisome] + trans-2-cis,cis-5,8-tetradecatrienoyl-CoA [peroxisome]. RE1518X (No1), encoded by ACOX3.
- 12.8601 prot_Q15067 [extracellular] + pmet_RE1518X [peroxisome] => FADH2 [peroxisome] + trans-2-cis,cis-5,8-tetradecatrienoyl-CoA [peroxisome]. RE1518X (No2), encoded by ACOX1.
- 12.8601 prot_O15254 [extracellular] + pmet_RE1519X [peroxisome] => 2-trans-4-cis-decadienoyl-CoA [peroxisome] + FADH2 [peroxisome]. RE1519X (No1), encoded by ACOX3.
- 12.8601 prot_Q15067 [extracellular] + pmet_RE1519X [peroxisome] => 2-trans-4-cis-decadienoyl-CoA [peroxisome] + FADH2 [peroxisome]. RE1519X (No2), encoded by ACOX1.
- 1.52877e-07 prot_Q08426 [extracellular] + pmet_RE1573M [mitochondria] => trans,cis-lauro-2,6-dienoyl-CoA [mitochondria]. Dodecenoyl Coenzyme A Isomerase (No1), encoded by EHHADH.
- 1.0175e-05 prot_P42126 [extracellular] + pmet_RE1573M [mitochondria] => trans,cis-lauro-2,6-dienoyl-CoA [mitochondria]. Dodecenoyl Coenzyme A Isomerase (No2), encoded by ECI1.
- 1.0175e-05 prot_O75521 [extracellular] + pmet_RE1573M [mitochondria] => trans,cis-lauro-2,6-dienoyl-CoA [mitochondria]. Dodecenoyl Coenzyme A Isomerase (No3), encoded by ECI2.
- 1.52877e-07 prot_Q08426 [extracellular] + pmet_RE1573X [peroxisome] => trans,cis-lauro-2,6-dienoyl-CoA [peroxisome]. Dodecenoyl Coenzyme A Isomerase (No1), encoded by EHHADH.
- 1.0175e-05 prot_O75521 [extracellular] + pmet_RE1573X [peroxisome] => trans,cis-lauro-2,6-dienoyl-CoA [peroxisome]. Dodecenoyl Coenzyme A Isomerase (No2), encoded by ECI2.
- 0.00231481 prot_P14060 [extracellular] + pmet_RE1796M [mitochondria] => H+ [mitochondria] + NADH [mitochondria] + 7alpha-hydroxycholest-4-en-3-one [mitochondria]. Steroid Delta-Isomerase (No1), encoded by HSD3B1.
- 0.00231481 prot_P26439 [extracellular] + pmet_RE1796M [mitochondria] => H+ [mitochondria] + NADH [mitochondria] + 7alpha-hydroxycholest-4-en-3-one [mitochondria]. Steroid Delta-Isomerase (No2), encoded by HSD3B2.